Methylibium_0 (cgj-tang/MAMBO_MCMC_run): Sulfur metabolism
Organism: an organism or community that the file does not name
3 reactions and 3 genes.
The model file names no subsystems; reactions are grouped by the subsystem or pathway that their identifiers have in BiGG, VMH, KEGG or MetaCyc, so a group may be only a fragment of its pathway.

- 3-phosphoadenylylsulfate + trdrd → Adenosine 3-5-bisphosphate + Sulfite + trdox in the cytosol_0. adenosine 3',5'-bisphosphate,sulfite:oxidized-thioredoxin oxidoreductase (EC 1.8.4.8), encoded by (kb|g.1421.peg.324) and (kb|g.1421.peg.324).
- 3 H2O + 3 NADP + H2S ⇌ 3 NADPH + 4 H+ + Sulfite in the cytosol_0. hydrogen-sulfide:NADP+ oxidoreductase (EC 1.8.1.2, 1.8.2.2), encoded by (kb|g.1421.peg.833) and unknown gene.
- O2 + FMNH2 + methanesulfonate → H2O + FMN + Formaldehyde + Sulfite in the cytosol_0. FMNH2-dependent monooxygenase (methanesulfonate) (EC 1.14.14.34), encoded by kb|g.1421.peg.816.

Genes: kb|g.1421.peg.324, kb|g.1421.peg.816, kb|g.1421.peg.833